Path2Models BMID000000140370: Reactions with no subsystem (part 1 of 6)
Organism: Starkeya novella (strain ATCC 8093 / DSM 506 / CCM 1077 / IAM 12100 / NBRC 12443 / NCIB 9113)
780 reactions and 634 genes.

- H2O + cystathionine ⇌ homocysteine zwitterion + NH4(+) + pyruvate in the intracellular. Cystathionine L-homocysteine-lyase (deaminating) (EC 4.4.1.8), encoded by Snov_1396.
- H(+) + 2 L-methionine zwitterion ⇌ S-methyl-L-methionine zwitterion + homocysteine zwitterion in the intracellular. MNXR2930_i (EC 2.1.1.10), encoded by MetaCyc_GCS4_1382_MONOMER or MetaCyc_GCS4_2413_MONOMER.
- an alkylamine + a [protein]-L-glutamine ⇌ NH4(+) + a protein-N5-alkylglutamine in the intracellular. MNXR61515_i (EC 2.3.2.13), encoded by MetaCyc_GCS4_2115_MONOMER or MetaCyc_GCS4_2302_MONOMER or MetaCyc_GCS4_2942_MONOMER or MetaCyc_GCS4_3544_MONOMER or MetaCyc_GCS4_4426_MONOMER.
- alpha-aminobutyric acid + H2O ⇌ 2-oxobutanoate + NH4(+) + 2 H(+) in the intracellular. RXN-14033, encoded by MetaCyc_GCS4_4537_MONOMER.
- 7 H(+) + nitrite + 6 a reduced c-type cytochrome ⇌ NH4(+) + 2 H2O + 6 ferricytochrome c in the intracellular. MNXR61471_i (EC 1.7.2.2), no gene assigned.
- 3 H(+) + a reduced c-type cytochrome + nitric oxide ⇌ ferricytochrome c + hydroxylamine in the intracellular. MNXR63083_i (EC 1.7.2.-), no gene assigned.
- H2O + 2 ferricytochrome c + dinitrogen oxide ⇌ 2 H(+) + 2 a reduced c-type cytochrome + 2 nitric oxide in the intracellular. MNXR62050_i (EC 1.7.2.5), encoded by MetaCyc_GCS4_1166_MONOMER.
- H2O + 2 ferricytochrome c + dinitrogen ⇌ 2 H(+) + 2 a reduced c-type cytochrome + dinitrogen oxide in the intracellular. MNXR62554_i (EC 1.7.2.4), no gene assigned.
- H2O + 2 ferricytochrome c + hydroxylamine ⇌ 5 H(+) + nitrite + 2 a reduced c-type cytochrome in the intracellular. MNXR61976_i (EC 1.7.2.-), no gene assigned.
- H2O + nitric oxide + ferricytochrome c ⇌ 2 H(+) + nitrite + a reduced c-type cytochrome in the intracellular. MNXR62051_i (EC 1.7.2.1), encoded by MetaCyc_GCS4_1158_MONOMER.
- a reduced c-type cytochrome + an oxidized cytochrome c554 ⇌ a reduced cytochrome c554 + ferricytochrome c in the intracellular. MNXR63084_i, no gene assigned.
- 2 H(+) + 2 a reduced c-type cytochrome + pyruvate ⇌ 2 ferricytochrome c + (R)-lactate in the intracellular. MNXR61920_i (EC 1.1.2.4), encoded by MetaCyc_GCS4_779_MONOMER or MetaCyc_GCS4_3940_MONOMER.
- 2 H2O + 4 ferricytochrome c ⇌ 4 a reduced c-type cytochrome + dioxygen in the intracellular. MNXR61914_i (EC 1.9.3.1), encoded by MetaCyc_GCS4_1026_MONOMER or MetaCyc_GCS4_4289_MONOMER or MetaCyc_GCS4_4291_MONOMER or MetaCyc_GCS4_4292_MONOMER or MetaCyc_GCS4_4515_MONOMER or MetaCyc_GCS4_4517_MONOMER or MetaCyc_GCS4_592_MONOMER or MetaCyc_GCS4_593_MONOMER or MetaCyc_GCS4_597_MONOMER or MetaCyc_GCS4_1027_MONOMER or MetaCyc_GCS4_4290_MONOMER or MetaCyc_GCS4_4514_MONOMER.
- (S)-lactate + 2 ferricytochrome c ⇌ 2 a reduced c-type cytochrome + pyruvate in the intracellular. MNXR61999_i (EC 1.1.2.3), encoded by MetaCyc_GCS4_156_MONOMER or MetaCyc_GCS4_200_MONOMER or MetaCyc_GCS4_1761_MONOMER or MetaCyc_GCS4_4388_MONOMER or MetaCyc_GCS4_689_MONOMER or MetaCyc_GCS4_3420_MONOMER.
- H2O + 2 ferricytochrome c + HSO(3)(-) ⇌ 2 a reduced c-type cytochrome + sulfate in the intracellular. MNXR64192_i (EC 1.8.2.1), encoded by MetaCyc_GCS4_3304_MONOMER.
- 2 a reduced c-type cytochrome + L-glutamine residue ⇌ an ubiquinol + 2 ferricytochrome c in the intracellular. MNXR61449_i (EC 1.10.2.2), encoded by MetaCyc_GCS4_2510_MONOMER.
- a reduced electron-transfer flavoprotein + L-glutamine residue ⇌ an ubiquinol + an oxidized electron-transfer flavoprotein in the intracellular. MNXR61470_i (EC 1.5.5.1), encoded by MetaCyc_GCS4_630_MONOMER.
- 4 H(+) + 2 H2O + 2 L-glutamine residue ⇌ 4 H(+) + 2 an ubiquinol + dioxygen in the intracellular. MNXR63906_i (EC 1.10.3.-), encoded by MetaCyc_GCS4_627_MONOMER or MetaCyc_GCS4_628_MONOMER or MetaCyc_GCS4_3578_MONOMER or MetaCyc_GCS4_3579_MONOMER.
- (S)-dihydroorotate + L-glutamine residue ⇌ an ubiquinol + orotate in the intracellular. MNXR63948_i (EC 1.3.5.2, 1.3.99.11), encoded by MetaCyc_GCS4_65_MONOMER.
- 5 H(+) + 2 H2O + 2 L-glutamine residue ⇌ 5 H(+) + 2 an ubiquinol + dioxygen in the intracellular. MNXR62587_i (EC 1.10.3.10, 1.10.3.11), encoded by MetaCyc_GCS4_627_MONOMER or MetaCyc_GCS4_628_MONOMER or MetaCyc_GCS4_3578_MONOMER or MetaCyc_GCS4_3579_MONOMER.
- H(+) + NADH(2-) + L-glutamine residue ⇌ an ubiquinol + NAD(+) in the intracellular. MNXR63912_i (EC 1.6.5.3, 1.6.5.9), encoded by MetaCyc_GCS4_1877_MONOMER or MetaCyc_GCS4_1887_MONOMER.
- L-glutamine residue + sn-glycerol 3-phosphate(2-) ⇌ an ubiquinol + glycerone phosphate in the intracellular. MNXR63900_i (EC 1.1.5.3), encoded by MetaCyc_GCS4_512_MONOMER.
- beta-D-glucose + L-glutamine residue ⇌ an ubiquinol + D-glucono-1,5-lactone in the intracellular. MNXR61961_i (EC 1.1.5.2), no gene assigned.
- 5 H(+) + NADH(2-) + L-glutamine residue ⇌ 4 H(+) + an ubiquinol + NAD(+) in the intracellular. MNXR62045_i (EC 1.6.5.3), encoded by MetaCyc_GCS4_1873_MONOMER or MetaCyc_GCS4_1876_MONOMER or MetaCyc_GCS4_1877_MONOMER or MetaCyc_GCS4_1887_MONOMER or MetaCyc_GCS4_2438_MONOMER or MetaCyc_GCS4_3897_MONOMER.
- nitrite + H2O + L-glutamine residue ⇌ an ubiquinol + nitrate in the intracellular. MNXR63940_i (EC 1.7.99.4), encoded by MetaCyc_GCS4_1173_MONOMER or MetaCyc_GCS4_1120_MONOMER or MetaCyc_GCS4_3577_MONOMER.
- H(+) + an ubiquinol + S-adenosyl-L-homocysteine ⇌ S-adenosyl-L-methionine + a demethylated ubiquinol in the intracellular. MNXR21696_i (EC 2.1.1.64), encoded by MetaCyc_GCS4_2755_MONOMER.
- 2 H(+) + S-adenosyl-L-methionine + cobalt-precorrin-7 ⇌ CO(2) + S-adenosyl-L-homocysteine + cobalt-precorrin-8x in the intracellular. MNXR9219_i (EC 2.1.1.196), encoded by MetaCyc_GCS4_2597_MONOMER.
- cobalt-precorrin-8x ⇌ cobyrinate in the intracellular. MNXR37818_i, encoded by MetaCyc_GCS4_2601_MONOMER.
- 2 H2O + 2 ATP + 2 L-glutamine zwitterion + cobyrinate ⇌ 3 H(+) + 2 ADP + 2 L-glutamate + 2 phosphate + cob(II)yrinic acid a,c diamide(4-) in the intracellular. MNXR63614_i (EC 6.3.5.11), encoded by MetaCyc_GCS4_1417_MONOMER or MetaCyc_GCS4_2232_MONOMER or MetaCyc_GCS4_2594_MONOMER or MetaCyc_GCS4_2911_MONOMER or MetaCyc_GCS4_3851_MONOMER.
- 3 H(+) + flavin mononucleotide + 2 cob(I)yrinate a,c-diamide ⇌ FMNH2 + 2 cob(II)yrinic acid a,c diamide(4-) in the intracellular. MNXR62101_i (EC 1.16.8.1), encoded by MetaCyc_GCS4_886_MONOMER.
- H(+) + butanal + H2O + flavin mononucleotide + HSO(3)(-) ⇌ FMNH2 + dioxygen + butane-1-sulfonate in the intracellular. MNXR55407_i (EC 1.14.14.5), no gene assigned.
- H(+) + NADH(2-) + FMNH2 + dioxygen ⇌ 5,6-dimethylbenzimidazole + D-erythrose 4-phosphate(2-) + unknown + NAD(+) in the intracellular. MNXR23444_i (EC 1.14.99.40), encoded by MetaCyc_GCS4_886_MONOMER.
- H2O + prop-2-ynal + NAD(+) ⇌ 2 H(+) + NADH(2-) + propynoate in the intracellular. 2-Propyn-1-al:NAD+ oxidoreductase (EC 1.2.1.3), encoded by Snov_1669 or Snov_2415 or Snov_4280.
- CoA + pyruvate + NAD(+) ⇌ NADH(2-) + CO(2) + acetyl-CoA(4-) in the intracellular. pyruvate:NAD+ 2-oxidoreductase (CoA-acetylating) (EC 1.2.1.-, 1.2.1.51, 1.2.4.1, 1.8.1.4, 2.3.1.12), encoded by Snov_1791 or Snov_1792 or Snov_1793 or Snov_1795 or Snov_3205 or Snov_3303 or MetaCyc_GCS4_3342_MONOMER.
- acetyl-CoA(4-) + Carboxybiotin-carboxyl-carrier protein ⇌ malonyl-CoA(5-) + Holo-[carboxylase] in the intracellular. Acetyl-CoA:carbon-dioxide ligase (ADP-forming) (EC 6.4.1.2), encoded by Snov_1324 or Snov_1325 or Snov_1574 or Snov_2793 or Snov_3923.
- ATP + bicarbonate + Holo-[carboxylase] ⇌ Carboxybiotin-carboxyl-carrier protein + ADP + phosphate in the intracellular. biotin-carboxyl-carrier-protein:carbon-dioxide ligase (ADP-forming) (EC 6.3.4.14), encoded by Snov_1324 or Snov_1574 or Snov_1325 or Snov_2793 or Snov_3923.
- 5,6,7,8-tetrahydrosarcinapterin + acetyl-CoA(4-) ⇌ 5-methyltetrahydrosarcinapterin(4-) + CoA + carbon monoxide(1+) in the intracellular. Tetrahydrosarcinapterin + Acetyl-CoA <=> 5-Methyl-H4SPT + CoA + CO (EC 2.3.1.-), encoded by Snov_1561 or Snov_1562 or Snov_4235 or Snov_4236 or Snov_4237.
- 2 H2O + acetyl-CoA(4-) ⇌ 5 H(+) + CoA + glyoxylate in the intracellular. MNXR22522_i, no gene assigned.
- H(+) + 2-iminoacetate + H2O ⇌ NH4(+) + glyoxylate in the intracellular. MNXR62931_i (EC 1.4.3.19), no gene assigned.
- H2O + sarcosine + dioxygen ⇌ hydrogen peroxide + methylammonium + glyoxylate in the intracellular. sarcosine:oxygen oxidoreductase (deaminating) (EC 1.4.3.19), encoded by MetaCyc_GCS4_470_MONOMER or MetaCyc_GCS4_471_MONOMER or MetaCyc_GCS4_473_MONOMER or MetaCyc_GCS4_2635_MONOMER or MetaCyc_GCS4_3040_MONOMER or MetaCyc_GCS4_3041_MONOMER or MetaCyc_GCS4_3042_MONOMER or MetaCyc_GCS4_3043_MONOMER.
- D-threo-isocitrate(3-) ⇌ succinate(2-) + glyoxylate in the intracellular. MNXR3074_i (EC 4.1.3.1), encoded by MetaCyc_GCS4_824_MONOMER.
- H2O + N-ethylglycine zwitterion + dioxygen ⇌ hydrogen peroxide + glyoxylate + ethylamine in the intracellular. N-ethylglycine:oxygen oxidoreductase (deaminating) (EC 1.4.3.19), encoded by MetaCyc_GCS4_2635_MONOMER.
- AH2 + fumarate(2-) ⇌ succinate(2-) + an oxidized electron acceptor in the intracellular. succinate:acceptor oxidoreductase (EC 1.3.99.1), encoded by Snov_3317 or Snov_3318 or Snov_3319 or Snov_3320 or MetaCyc_GCS4_2056_MONOMER.
- 2 H2O + linoleate + an oxidized electron acceptor ⇌ AH2 + oleate + dioxygen in the intracellular. MNXR58323_i (EC 1.14.19.-, 1.14.19.6), encoded by MetaCyc_GCS4_792_MONOMER.
- AH2 + 2-dehydro-D-gluconate ⇌ D-gluconate + an oxidized electron acceptor in the intracellular. D-Gluconate:acceptor 2-oxidoreductase (EC 1.1.99.3), encoded by MetaCyc_GCS4_312_MONOMER.
- 2 H2O + an oxidized electron acceptor ⇌ hydrogen peroxide + AH2 in the intracellular. donor:hydrogen-peroxide oxidoreductase (EC 1.11.1.16, 1.11.1.21, 1.11.1.7), encoded by MetaCyc_GCS4_3795_MONOMER or MetaCyc_GCS4_4216_MONOMER.
- pyruvate + AH2 ⇌ (R)-lactate + an oxidized electron acceptor in the intracellular. (R)-2-hydroxy-acid:acceptor 2-oxidoreductase (EC 1.1.99.6), encoded by MetaCyc_GCS4_175_MONOMER or MetaCyc_GCS4_2879_MONOMER or MetaCyc_GCS4_3308_MONOMER or MetaCyc_GCS4_4119_MONOMER or MetaCyc_GCS4_4205_MONOMER.
- pyruvate + AH2 ⇌ (S)-lactate + an oxidized electron acceptor in the intracellular. MNXR62000_i, encoded by MetaCyc_GCS4_156_MONOMER or MetaCyc_GCS4_200_MONOMER or MetaCyc_GCS4_1761_MONOMER or MetaCyc_GCS4_4388_MONOMER.
- H2O + hydroxylamine + an oxidized electron acceptor ⇌ NH4(+) + AH2 + dioxygen in the intracellular. ammonia monooxygenase (EC 1.14.99.39), no gene assigned.
- H(+) + NADPH + an oxidized electron acceptor ⇌ AH2 + NADP(+) in the intracellular. NADPH:acceptor oxidoreductase (EC 1.6.99.1, 1.6.99.6), encoded by MetaCyc_GCS4_2564_MONOMER or MetaCyc_GCS4_2877_MONOMER.
- H2O + 3-demethylubiquinol-8 + an oxidized electron acceptor ⇌ 5-methoxy-2-methyl-3-octaprenylhydroquinone + AH2 + dioxygen in the intracellular. MNXR62055_i (EC 1.14.-.-), encoded by MetaCyc_GCS4_3460_MONOMER.
- H(+) + 5-methoxy-2-methyl-3-octaprenylhydroquinone + S-adenosyl-L-homocysteine ⇌ S-adenosyl-L-methionine + 6-methoxy-2-octaprenylhydroquinone in the intracellular. MNXR36762_i (EC 2.1.1.201), encoded by MetaCyc_GCS4_297_MONOMER.
- H2O + NADP(+) + 6-methoxy-2-octaprenylhydroquinone ⇌ H(+) + 2-methoxy-6-(all-trans-octaprenyl)phenol + dioxygen + NADPH in the intracellular. MNXR36761_i (EC 1.14.13.-), encoded by MetaCyc_GCS4_3460_MONOMER.
- H2O + NAD(+) + precorrin-3B ⇌ H(+) + NADH(2-) + precorrin-3A(7-) + dioxygen in the intracellular. MNXR37261_i (EC 1.14.13.83), encoded by MetaCyc_GCS4_2602_MONOMER.
- CoA + 2-oxoglutarate + NAD(+) ⇌ NADH(2-) + CO(2) + succinyl-CoA(5-) in the intracellular. 2-Oxoglutarate dehydrogenase complex (EC 1.2.1.52, 1.2.4.2, 1.8.1.4, 2.3.1.61), encoded by Snov_1791 or Snov_3300 or Snov_3301 or Snov_3303.
- 2 H(+) + 2-oxoglutarate + Enzyme N6-(lipoyl)lysine ⇌ CO(2) + [Dihydrolipoyllysine-residue succinyltransferase] S-succinyldihydrolipoyllysine in the intracellular. 2-oxoglutarate:[dihydrolipoyllysine-residue succinyltransferase]-lipoyllysine 2-oxidoreductase (decarboxylating, acceptor-succinylating) (EC 1.2.4.2), encoded by Snov_1791 or Snov_3300 or Snov_3301 or Snov_3303.
- H(+) + formate ⇌ CO(2) + H2 in the intracellular. R09094, encoded by Snov_3272 or Snov_3504 or Snov_3505 or Snov_3506 or Snov_3849 or Snov_3851.
- NAD(+) + (2R,3S)-3-isopropylmalate(2-) ⇌ NADH(2-) + CO(2) + 4-methyl-2-oxopentanoate in the intracellular. RXN-13158.c (EC 1.1.1.85), encoded by Snov_1022 or Snov_1601 or Snov_2745 or Snov_4067 or Snov_4333 or MetaCyc_GCS4_1033_MONOMER or MetaCyc_GCS4_1618_MONOMER or MetaCyc_GCS4_2778_MONOMER or MetaCyc_GCS4_4116_MONOMER or MetaCyc_GCS4_4382_MONOMER.
- H(+) + 4-methyl-2-oxopentanoate + an [apo BCAA dehydrogenase E2 protein] N6-lipoyl-L-lysine ⇌ a [apo BCAA dehydrogenase E2 protein] N6-S-[3-methylbutanoyl]dihydrolipoyl-L-lysine + CO(2) in the intracellular. MNXR61998_i (EC 1.2.4.4), no gene assigned.
- a [apo BCAA dehydrogenase E2 protein] N6-S-[3-methylbutanoyl]dihydrolipoyl-L-lysine + CoA ⇌ an [apo BCAA dehydrogenase E2 protein] N6-dihydrolipoyl-L-lysine + isovaleryl-CoA in the intracellular. MNXR61993_i (EC 2.3.1.168), no gene assigned.
- 2-methylbutanoyl-CoA + an [apo BCAA dehydrogenase E2 protein] N6-dihydrolipoyl-L-lysine ⇌ [lipoamide acyltransferase] N6-S-[2-methylbutanoyl]dihydrolipoyl-L-lysine + CoA in the intracellular. MNXR37192_i (EC 2.3.1.168), no gene assigned.
- (S)-3-methyl-2-oxovalerate + an [apo BCAA dehydrogenase E2 protein] N6-lipoyl-L-lysine ⇌ [lipoamide acyltransferase] N6-S-[2-methylbutanoyl]dihydrolipoyl-L-lysine + CO(2) in the intracellular. MNXR20554_i (EC 1.2.4.4), no gene assigned.
- a 3-oxo-cis-vaccenoyl-[acp] + CO(2) + holo-[acyl-carrier protein] ⇌ a palmitoleoyl-[acp] + a malonyl-[acp] in the intracellular. MNXR36778_i (EC 2.3.1.179), no gene assigned.
- (KDO)2-(palmitoleoyl)-lipid IVA + holo-[acyl-carrier protein] ⇌ a palmitoleoyl-[acp] + (KDO)2-lipid IVA in the intracellular. MNXR37224_i (EC 2.3.1.-), no gene assigned.
- H2O + a palmitoleoyl-[acp] ⇌ H(+) + holo-[acyl-carrier protein] + palmitoleate in the intracellular. MNXR37888_i (EC 3.1.2.14), no gene assigned.
- H(+) + cis-vaccenate + holo-[acyl-carrier protein] ⇌ a cis-vaccenoyl-[acp] + H2O in the intracellular. MNXR37890_i (EC 3.1.2.14), no gene assigned.
- H(+) + a cis-vaccen-2-enoyl-[acp] + NADPH ⇌ a cis-vaccenoyl-[acp] + NADP(+) in the intracellular. MNXR23894_i, no gene assigned.
- H(+) + a 3-oxo-cis-Δ5-dodecenoyl-[acp] + NADPH ⇌ a 3R-hydroxy cis Δ5-dodecenoyl-[acp] + NADP(+) in the intracellular. MNXR24130_i (EC 1.1.1.100), encoded by MetaCyc_GCS4_1096_MONOMER.
- a trans-Δ3-cis-Δ5-dodecenoyl-[acp] + H2O ⇌ a 3R-hydroxy cis Δ5-dodecenoyl-[acp] in the intracellular. MNXR24131_i (EC 4.2.1.59), encoded by MetaCyc_GCS4_1852_MONOMER.
- H(+) + NADPH + 3-oxo-docosapentaenoyl-CoA ⇌ NADP(+) + 3-hydroxy-docosapentaenoyl-CoA in the intracellular. MNXR62989_i (EC 1.1.1.100), encoded by MetaCyc_GCS4_1096_MONOMER.
- H(+) + NADPH + a 3-oxo-myristoyl-[acp] ⇌ NADP(+) + an (3R)-3-hydroxymyristoyl-[acp] in the intracellular. MNXR23878_i (EC 1.1.1.100), encoded by MetaCyc_GCS4_1096_MONOMER.
- UDP-N-acetyl-alpha-D-glucosamine(2-) + an (3R)-3-hydroxymyristoyl-[acp] ⇌ UDP-3-O-[(3R)-3-hydroxytetradecanoyl]-N-acetyl-alpha-D-glucosamine + holo-[acyl-carrier protein] in the intracellular. MNXR38095_i (EC 2.3.1.129), encoded by MetaCyc_GCS4_1851_MONOMER.
- a 3-oxo-petroslinoyl-[acp] + CO(2) + holo-[acyl-carrier protein] ⇌ a Δ4-hexadecenoyl-[acp] + a malonyl-[acp] in the intracellular. MNXR37790_i, no gene assigned.
- CO(2) + a 3-oxo-myristoyl-[acp] + holo-[acyl-carrier protein] ⇌ a dodecanoyl-[acp] + a malonyl-[acp] in the intracellular. MNXR37884_i (EC 2.3.1.41), encoded by MetaCyc_GCS4_1685_MONOMER.
- CO(2) + a 3-oxo-octanoyl-[acp] + holo-[acyl-carrier protein] ⇌ a malonyl-[acp] + a hexanoyl-[acp] in the intracellular. MNXR37881_i (EC 2.3.1.41), encoded by MetaCyc_GCS4_1685_MONOMER.
- CoA + CO(2) + a 3-oxo-behenoyl-[acp] ⇌ icosanoyl-CoA(4-) + a malonyl-[acp] in the intracellular. MNXR24531_i (EC 2.3.1.41), encoded by MetaCyc_GCS4_250_MONOMER or MetaCyc_GCS4_475_MONOMER or MetaCyc_GCS4_949_MONOMER or MetaCyc_GCS4_950_MONOMER or MetaCyc_GCS4_1098_MONOMER or MetaCyc_GCS4_1782_MONOMER or MetaCyc_GCS4_1685_MONOMER.
- CO(2) + a 3-oxo-decanoyl-[acp] + holo-[acyl-carrier protein] ⇌ an octanoyl-[acp] + a malonyl-[acp] in the intracellular. MNXR37882_i (EC 2.3.1.41), encoded by MetaCyc_GCS4_1685_MONOMER.
- H(+) + NADH(2-) + a trans oct-2-enoyl-[acp] ⇌ an octanoyl-[acp] + NAD(+) in the intracellular. MNXR23950_i (EC 1.3.1.9), no gene assigned.
- an octanoyl-[acp] + lipoylprotein ⇌ a [lipoyl-carrier protein] N6-octanoyl-L-lysine + holo-[acyl-carrier protein] in the intracellular. MNXR63989_i (EC 2.3.1.181), encoded by MetaCyc_GCS4_1495_MONOMER.
- 2 5'-deoxyadenosine + 2 L-methionine zwitterion + a [lipoyl-carrier protein] N6-lipoyl-L-lysine ⇌ 2 S-adenosyl-L-methionine + a [lipoyl-carrier protein] N6-octanoyl-L-lysine + 2 hydrogen sulfide in the intracellular. MNXR63990_i (EC 2.8.1.8), encoded by MetaCyc_GCS4_1812_MONOMER.
- a [glycine-cleavage complex H protein] N6-octanoyl-L-lysine + lipoylprotein ⇌ a [lipoyl-carrier protein] N6-octanoyl-L-lysine + glycine cleavage system lipoyl carrier in the intracellular. MNXR62756_i (EC 2.3.1.-), no gene assigned.
- ATP + octanoate + lipoylprotein ⇌ diphosphate(3-) + AMP + a [lipoyl-carrier protein] N6-octanoyl-L-lysine in the intracellular. MNXR63877_i, no gene assigned.
- H(+) + diphosphate(3-) + GTP ⇌ H(+) + guanosine 3'-diphosphate 5'-triphosphate + H2O in the intracellular. MNXR63945_i (EC 3.1.7.2), encoded by MetaCyc_GCS4_1650_MONOMER.
- 2 trans,trans,cis-Geranylgeranyl diphosphate ⇌ 2 diphosphate(3-) + 15-cis-phytoene in the intracellular. MNXR62927_i (EC 2.5.1.32), encoded by MetaCyc_GCS4_1896_MONOMER.
- 2 H(+) + 2-Methyl-4-amino-5-hydroxymethylpyrimidine diphosphate + 2-(2-carboxy-4-methylthiazol-5-yl)ethyl phosphate ⇌ diphosphate(3-) + CO(2) + thiamine(1+) monophosphate(2-) in the intracellular. MNXR62640_i (EC 2.5.1.3), encoded by MetaCyc_GCS4_2632_MONOMER.
- H(+) + a malonate decarboxylase (malonyl form) ⇌ CO(2) + a malonate decarboxylase (acetyl form) in the intracellular. MNXR23978_i (EC 4.1.1.87), encoded by MetaCyc_GCS4_1218_MONOMER or MetaCyc_GCS4_1220_MONOMER or MetaCyc_GCS4_1221_MONOMER.
- malonate(2-) + a malonate decarboxylase (acetyl form) ⇌ acetate + a malonate decarboxylase (malonyl form) in the intracellular. MNXR23977_i (EC 2.3.1.187), no gene assigned.
- holo-[acyl-carrier protein] + malonyl-CoA ⇌ CoA + a malonate decarboxylase (malonyl form) in the intracellular. MNXR63809_i (EC 2.3.1.-), no gene assigned.
- citrate ⇌ acetate + oxaloacetate in the intracellular. citrate oxaloacetate-lyase (forming acetate from the pro-S carboxymethyl group of citrate) (EC 4.1.3.6), encoded by Snov_0374 or Snov_3276 or Snov_4286 or Snov_1825 or MetaCyc_GCS4_381_MONOMER or MetaCyc_GCS4_3317_MONOMER or MetaCyc_GCS4_4335_MONOMER.
- H(+) + thioredoxin + trioxidosulfanidosulfate(1-) + O-acetyl-L-serine zwitterion ⇌ thioredoxin disulfide + acetate + L-cysteine zwitterion + HSO(3)(-) in the intracellular. O3-acetyl-L-serine:thiosulfate 2-amino-2-carboxyethyltransferase (reducing, L-cysteine-forming) (EC 2.5.1.47, 2.5.1.49, 4.2.99.8), encoded by Snov_0299 or Snov_1403 or Snov_2003 or Snov_2622 or Snov_2887 or Snov_2229.
- H(+) + malonate(2-) ⇌ CO(2) + acetate in the intracellular. malonate carboxy-lyase (biotin-independent/biotin-dependent) (EC 4.1.1.88, 4.1.1.89), encoded by MetaCyc_GCS4_1218_MONOMER or MetaCyc_GCS4_1220_MONOMER or MetaCyc_GCS4_1221_MONOMER.
- citrate + a [citrate-lyase] (acetyl form) ⇌ a [citrate-lyase] (citryl form) + acetate in the intracellular. MNXR20229_i (EC 2.8.3.10), encoded by MetaCyc_GCS4_381_MONOMER or MetaCyc_GCS4_3317_MONOMER or MetaCyc_GCS4_4335_MONOMER.
- oxaloacetate + a [citrate-lyase] (acetyl form) ⇌ a [citrate-lyase] (citryl form) in the intracellular. MNXR20228_i (EC 4.1.3.34), encoded by MetaCyc_GCS4_381_MONOMER or MetaCyc_GCS4_3317_MONOMER or MetaCyc_GCS4_4335_MONOMER.
- acetate + trans-glutaconyl-CoA ⇌ acetyl-CoA(4-) + (E)-glutaconate(2-) in the intracellular. (E)-Glutaconate CoA-transferase (EC 2.8.3.12), encoded by MetaCyc_GCS4_4277_MONOMER.
- acetoacetate + L-3-aminobutanoyl-CoA(3-) ⇌ acetyl-CoA(4-) + (5S)-5-amino-3-oxohexanoic acid zwitterion in the intracellular. MNXR20687_i, encoded by MetaCyc_GCS4_399_MONOMER.
- H(+) + ADP + phosphate + malonyl-CoA ⇌ acetyl-CoA(4-) + ATP + bicarbonate in the intracellular. MNXR61852_i (EC 6.4.1.2), encoded by MetaCyc_GCS4_1335_MONOMER or MetaCyc_GCS4_1336_MONOMER or MetaCyc_GCS4_2826_MONOMER.
- H(+) + a carboxylated-biotinylated [BCCP dimer] + ADP + phosphate ⇌ ATP + bicarbonate + a biotinylated [BCCP dimer] in the intracellular. MNXR20175_i (EC 6.3.4.14), encoded by MetaCyc_GCS4_1335_MONOMER or MetaCyc_GCS4_3790_MONOMER.
- H(+) + NADH(2-) + bicarbonate + propanoyl-CoA ⇌ CoA + H2O + 2-methyl-3-oxopropanoate + NAD(+) in the intracellular. MNXR61460_i (EC 1.2.1.27), encoded by MetaCyc_GCS4_3509_MONOMER.
- 3 H(+) + 2 NADH(2-) + L-histidine zwitterion ⇌ L-histidinol(1+) + H2O + 2 NAD(+) in the intracellular. L-Histidinol:NAD+ oxidoreductase (EC 1.1.1.23), encoded by Snov_0129 or MetaCyc_GCS4_130_MONOMER or MetaCyc_GCS4_214_MONOMER or MetaCyc_GCS4_2992_MONOMER.
- H(+) + NADH(2-) + a trans dodec-2-enoyl-[acp] ⇌ a dodecanoyl-[acp] + NAD(+) in the intracellular. MNXR23952_i (EC 1.3.1.9), no gene assigned.
- H(+) + a dodecanoyl-[acp] + malonyl-CoA ⇌ CoA + CO(2) + a 3-oxo-myristoyl-[acp] in the intracellular. MNXR63796_i (EC 2.3.1.41), encoded by MetaCyc_GCS4_250_MONOMER or MetaCyc_GCS4_475_MONOMER or MetaCyc_GCS4_949_MONOMER or MetaCyc_GCS4_950_MONOMER or MetaCyc_GCS4_1098_MONOMER or MetaCyc_GCS4_1782_MONOMER or MetaCyc_GCS4_1685_MONOMER.
- CoA + (S)-3-methyl-2-oxovalerate + NAD(+) ⇌ NADH(2-) + CO(2) + 2-methylbutanoyl-CoA in the intracellular. (S)-3-methyl-2-oxopentanoate:NAD+ 2-oxidoreductase (CoA-methylbutanoylating) (EC 1.2.1.-, 1.2.1.25), encoded by MetaCyc_GCS4_3344_MONOMER.
- an oxidized electron-transfer flavoprotein + 2-methylbutanoyl-CoA ⇌ a reduced electron-transfer flavoprotein + 2-methylbut-2-enoyl-CoA in the intracellular. MNXR36760_i (EC 1.3.8.5), no gene assigned.
- crotonoyl-CoA(4-) + a reduced electron-transfer flavoprotein ⇌ an oxidized electron-transfer flavoprotein + butanoyl-CoA in the intracellular. MNXR20180_i (EC 1.3.8.1), no gene assigned.
- an oxidized electron-transfer flavoprotein + isovaleryl-CoA ⇌ a reduced electron-transfer flavoprotein + 3-methylcrotonyl-CoA in the intracellular. MNXR63858_i (EC 1.3.8.4), no gene assigned.
- H2O + an oxidized electron-transfer flavoprotein + sarcosine ⇌ a reduced electron-transfer flavoprotein + glycine + formaldehyde in the intracellular. MNXR24757_i (EC 1.5.8.3), no gene assigned.
- 2 H2O + formaldehyde ⇌ methanol + hydrogen peroxide in the intracellular. methanol:hydrogen-peroxide oxidoreductase (EC 1.11.1.21, 1.11.1.6, 1.11.1.7), encoded by Snov_3749 or Snov_4167 or Snov_4188 or Snov_4191 or Snov_4189 or Snov_4190 or Snov_4194 or Snov_4195 or Snov_4196 or Snov_4197 or Snov_4198.
- H(+) + methanol + salicylate ⇌ methyl salicylate + H2O in the intracellular. MNXR24752_i (EC 3.1.1.1), encoded by MetaCyc_GCS4_1379_MONOMER or MetaCyc_GCS4_3364_MONOMER or MetaCyc_GCS4_4466_MONOMER.
- H(+) + a pimelyl-[acp] + methanol ⇌ a pimelyl-[acp] methyl ester + H2O in the intracellular. MNXR21513_i (EC 3.1.1.85), no gene assigned.
- H(+) + an enoylpimelyl-[acp] methyl ester + NADPH ⇌ a pimelyl-[acp] methyl ester + NADP(+) in the intracellular. MNXR21512_i (EC 1.3.1.10), no gene assigned.
- H(+) + a cis-delta7-3-oxo-C26:1-[acp] + NADPH ⇌ a cis-delta7-3-hydroxyC26:1-[acp] + NADP(+) in the intracellular. MNXR64052_i (EC 1.1.1.100), encoded by MetaCyc_GCS4_1096_MONOMER.
- H(+) + cobalt-precorrin-6A + NADPH ⇌ cobalt-precorrin-6B + NADP(+) in the intracellular. MNXR1262_i, no gene assigned.
- H(+) + S-adenosyl-L-homocysteine + cobalt-precorrin-7 ⇌ S-adenosyl-L-methionine + cobalt-precorrin-6B in the intracellular. MNXR17541_i (EC 2.1.1.-), encoded by MetaCyc_GCS4_2597_MONOMER.
- 2 H(+) + S-adenosyl-L-homocysteine + cobalt-precorrin-6A ⇌ S-adenosyl-L-methionine + cobalt-precorrin-5B in the intracellular. MNXR9218_i (EC 2.1.1.195), no gene assigned.
- H2O + cobalt-precorrin-5A ⇌ H(+) + cobalt-precorrin-5B + acetaldehyde in the intracellular. MNXR9226_i (EC 3.7.1.12), no gene assigned.
- 2 H2O + acetaldehyde ⇌ hydrogen peroxide + ethanol in the intracellular. MNXR1047_i (EC 1.11.1.6), encoded by MetaCyc_GCS4_3795_MONOMER or MetaCyc_GCS4_4216_MONOMER.
- H(+) + S-adenosyl-L-homocysteine + cobalt-precorrin-3 ⇌ S-adenosyl-L-methionine + cobalt-precorrin-2 in the intracellular. MNXR37815_i (EC 2.1.1.151), encoded by MetaCyc_GCS4_2600_MONOMER.
- 4 H(+) + cobalt-precorrin-2 ⇌ precorrin-2(7-) + Co(2+) in the intracellular. MNXR63613_i (EC 4.99.1.3), no gene assigned.
- H(+) + precorrin-3A(7-) + S-adenosyl-L-homocysteine ⇌ S-adenosyl-L-methionine + precorrin-2(7-) in the intracellular. MNXR4115_i (EC 2.1.1.130), encoded by MetaCyc_GCS4_2600_MONOMER.
- S-adenosyl-L-homocysteine + precorrin-2(7-) ⇌ S-adenosyl-L-methionine + precorrin-1(8-) in the intracellular. MNXR6043_i (EC 2.1.1.107), encoded by MetaCyc_GCS4_4510_MONOMER.
- H(+) + S-adenosyl-L-homocysteine + precorrin-1(8-) ⇌ S-adenosyl-L-methionine + uroporphyrinogen III(8-) in the intracellular. S-adenosyl-L-methionine:uroporphyrinogen-III C-methyltransferase (EC 2.1.1.107), encoded by MetaCyc_GCS4_1712_MONOMER.
- H(+) + S-adenosyl-L-homocysteine + menaquinol-8 ⇌ S-adenosyl-L-methionine + 2-demethylmenaquinol-8 in the intracellular. MNXR710_i (EC 2.1.1.163), encoded by MetaCyc_GCS4_297_MONOMER or MetaCyc_GCS4_1754_MONOMER.